Model Exported from COBRA Toolbox (emilpaulitz/PCM): Glutathione metabolism
Organism: an organism or community that the file does not name
8 reactions and 7 genes.

reaction | equation | compartment | EC | gene rule | PMID
Isocitrate:NADP+ oxidoreductase (decarboxylating) | Nicotinamide adenine dinucleotide phosphate + Isocitrate <=> Nicotinamide adenine dinucleotide phosphate - reduced + CO2, carbon dioxide + alpha-Ketoglutarate, 2-Oxoglutarate | chloroplast | 1.1.1.42 | - | -
glutathione:NADP+ oxidoreductase | Nicotinamide adenine dinucleotide phosphate - reduced + H+, proton + Glutathione disulfide => Nicotinamide adenine dinucleotide phosphate + 2 Glutathione | chloroplast | 1.8.1.7 | ATAre_6_3G49800 | -
glutathione:hydrogen-peroxide oxidoreductase | Hydrogen peroxide + 2 Glutathione => 2 H2O, water + Glutathione disulfide | chloroplast | 1.11.1.9 | At4g31870 | -
L-cysteinylglycine dipeptidase | H2O, water + Cys-Gly => Glycine + Cysteine | chloroplast | 3.4.11.1, 3.4.11.2, 3.4.11.23, 3.4.13.- | At4g30910 or At4g30920 | -
gamma-L-glutamyl-L-cysteine:glycine ligase (ADP-forming) | Adenosine 5-triphosphate + Glycine + gamma-L-Glutamyl-L-cysteine => Adenosine 5-diphosphate + Orthophosphate + Glutathione + 2 H+, proton | chloroplast | 6.3.2.3 | At5g27380 | -
glutathione:dehydroascorbate oxidoreductase | 2 Glutathione + Dehydroascorbate => Ascorbate + Glutathione disulfide | chloroplast | 1.8.5.1 | At5g16710 | -
glutathione gamma-glutamylaminopeptidase | H2O, water + Glutathione => Glutamate + Cys-Gly | chloroplast | 3.4.19.13 | - | -
L-glutamate:L-cysteine gamma-ligase (ADP-forming) | Adenosine 5-triphosphate + Glutamate + Cysteine => Adenosine 5-diphosphate + Orthophosphate + gamma-L-Glutamyl-L-cysteine | chloroplast | 6.3.2.2 | ATAre_6_4G30090 | -